Lactobacillus sp. HMSC078F07 (Tjmoutinho/Lactobacillus): Geraniol degradation
Organism: Lactobacillus sp. HMSC078F07
3 reactions and 1 gene.
The model file names no subsystems; reactions are grouped by the subsystem or pathway that their identifiers have in BiGG, VMH, KEGG or MetaCyc, so a group may be only a fragment of its pathway.

- H2O + NAD + Geranial <=> NADH + 2 H+ + Geranic acid in the cytosol. rxn07875 (EC 1.2.1.-, 1.2.1.86), encoded by 1715181_._3_._peg_._823.
- H2O + NAD + (R)-(+)-Citronellal <=> NADH + 2 H+ + Citronellate in the cytosol. rxn07876 (EC 1.2.1.-), encoded by 1715181_._3_._peg_._823.
- H2O + NAD + (S)-(-)-Citronellal <=> NADH + 2 H+ + Citronellate in the cytosol. rxn07885 (EC 1.2.1.-), encoded by 1715181_._3_._peg_._823.